One subsystem of AGORA2 Stenotrophomonas maltophilia RR 10, a genome-scale metabolic model of Stenotrophomonas maltophilia RR 10, version 2.01: 9 reactions and 46 genes.

1. 3, 4-Dihydroxyphenylethyleneglycol:NAD+ Oxidoreductase, EC 1.1.1.1
   3,4-Dihydroxymandelaldehyde + H+ + NADH ⇌ 3,4-Dihydroxyphenylethyleneglycol + NAD+  (cytosol)
   Genes: WP_019337852.1 or WP_019337251.1_B or WP_005419275.1 or WP_019338297.1 or WP_019337251.1_A or STMAL_RS0101580 or STMAL_RS0118445

2. 3-Maleylpyruvate cis-trans-isomerase
   Maleylpyruvate ⇌ 3-Fumarylpyruvate  (cytosol)
   Genes: WP_019336553.1_B or WP_019336553.1_A or WP_019336553.1_C

3. prephenate dehydrogenase, EC 1.3.1.12
   NAD+ + Prephenate → 3-(4-hydroxyphenyl)pyruvate + CO2 + NADH  (cytosol)
   Genes: (STMAL_RS0101155 or STMAL_RS0116375) or (WP_019336407.1_B or WP_019336407.1_A)

4. 4-Hydroxyphenylpyruvate:Oxygen Oxidoreductase, EC 1.13.11.27
   3-(4-hydroxyphenyl)pyruvate + O2 → CO2 + homogentisate  (cytosol)
   Genes: (WP_043399427.1 or STMAL_RS0118825) or (WP_043399427.1 or STMAL_RS0118825)

5. Homogentisate:Oxygen 1, 2-Oxidoreductase (Decyclizing), EC 1.13.11.5
   homogentisate + O2 → 4-maleylacetoacetate + H+  (cytosol)
   Genes: STMAL_RS0118820 or WP_010482677.1

6. Tyrosine Transaminase, EC 2.6.1.1, 2.6.1.5, 2.6.1.57, 2.6.1.9
   2-Oxoglutarate + L-tyrosine ⇌ 3-(4-hydroxyphenyl)pyruvate + L-glutamate  (cytosol)
   Genes: WP_005411793.1 or (unknown gene and STMAL_RS0117585)

7. PrephenateNADP+ oxidoreductase(decarboxylating), EC 1.3.1.13
   NADP+ + Prephenate → 3-(4-hydroxyphenyl)pyruvate + CO2 + NADPH  (cytosol)
   Genes: (STMAL_RS0101155 or STMAL_RS0116375) or (WP_019336407.1_A or WP_019336407.1_B)

8. ATP:[protein]-L-tyrosine O-phosphotransferase (receptor-type)
   ATP + H+ + Protein tyrosine ⇌ Protein Tyrosine Phosphate + ADP  (cytosol)
   Genes: WP_019337776.1 or STMAL_RS0109160 or WP_010484138.1 or WP_019338384.1 or WP_019336966.1_B or WP_010483178.1 or WP_019337743.1 or WP_010481333.1 or WP_019336966.1_A or WP_019337560.1 or WP_010480961.1 or WP_019336409.1 or WP_019336790.1 or WP_010482758.1 or WP_019337755.1 or WP_019337749.1 or WP_029550738.1_B or WP_019337736.1 or WP_019338867.1 or WP_029550738.1_A or WP_019336387.1_A or WP_019337882.1 or WP_019336387.1_B or STMAL_RS0109420 or WP_019338686.1

9. Aldehyde Oxidase Tyrosine Metabolism, EC 1.2.3.1
   2,5-dihydroxybenzoate + Hydrogen peroxide + H+ ⇌ Gentisate aldehyde + H2O + O2  (cytosol)
   Genes: WP_019338300.1

Genes: WP_019337852.1, WP_019337251.1_B, WP_005419275.1, WP_019338297.1, WP_019337251.1_A, STMAL_RS0101580, STMAL_RS0118445, WP_043399427.1, STMAL_RS0118825, STMAL_RS0118820, WP_010482677.1, WP_019336553.1_B, WP_019336553.1_A, WP_019336553.1_C, STMAL_RS0101155, STMAL_RS0116375, WP_019336407.1_B, WP_019336407.1_A, WP_019337776.1, STMAL_RS0109160, WP_010484138.1, WP_019338384.1, WP_019336966.1_B, WP_010483178.1, WP_019337743.1, WP_010481333.1, WP_019336966.1_A, WP_019337560.1, WP_010480961.1, WP_019336409.1, WP_019336790.1, WP_010482758.1, WP_019337755.1, WP_019337749.1, WP_029550738.1_B, WP_019337736.1, WP_019338867.1, WP_029550738.1_A, WP_019336387.1_A, WP_019337882.1, WP_019336387.1_B, STMAL_RS0109420, WP_019338686.1, WP_005411793.1, STMAL_RS0117585, WP_019338300.1

Subsystem: Tyrosine metabolism